Metabolic pathways - Pogona vitticeps (central bearded dragon) (part 13 of 14)
KEGG pathway pvt01100
Organism: Pogona vitticeps (central bearded dragon) (Eukaryotes > Animals > Reptiles > Squamata)
Derived from the reference map by orthology, which does not show that the pathway is active here.

[Further reactions]
XTP <=> Xanthosine 5'-phosphate. XTP + H2O <=> Xanthosine 5'-phosphate + Diphosphate (R02720, EC 3.6.1.66). Catalysed by XTP/dITP diphosphohydrolase: ITPA.
21-Deoxycortisol <=> Cortisol. 21-Deoxycortisol + [Reduced NADPH---hemoprotein reductase] + Oxygen <=> Cortisol + [Oxidized NADPH---hemoprotein reductase] + H2O (R02838, EC 1.14.14.16). Catalysed by steroid 21-monooxygenase: CYP21A2.
5-Hydroxyindoleacetaldehyde <=> Serotonin. Serotonin + H2O + Oxygen <=> 5-Hydroxyindoleacetaldehyde + Ammonia + Hydrogen peroxide (R02908, EC 1.4.3.4). Catalysed by monoamine oxidase: 110074057, 110074070.
Pantetheine <=> Pantetheine 4'-phosphate. ATP + Pantetheine <=> ADP + Pantetheine 4'-phosphate (R02971, EC 2.7.1.33). Catalysed by type II pantothenate kinase: PANK1, PANK2, PANK3.
Pantetheine <=> Pantothenate. Pantetheine + H2O <=> Pantothenate + Cysteamine (R02973, EC 3.5.1.92). Catalysed by pantetheine hydrolase: 110071965, VNN1 (110071970).
Leukotriene B4 <=> Leukotriene A4. Leukotriene A4 + H2O <=> Leukotriene B4 (R03057, EC 3.3.2.6). Catalysed by leukotriene-A4 hydrolase: LTA4H (110091402).
Leukotriene A4 <=> 5(S)-HPETE. 5(S)-HPETE <=> Leukotriene A4 + H2O (R03058, EC 1.13.11.34). Catalysed by arachidonate 5-lipoxygenase: ALOX5 (110090785).
5(S)-HPETE <=> Arachidonate. Arachidonate + Oxygen <=> 5(S)-HPETE (R01595, EC 1.13.11.34). Catalysed by arachidonate 5-lipoxygenase: ALOX5.
5(S)-HPETE <=> 5(S)-HETE. 2 Glutathione + 5(S)-HPETE <=> Glutathione disulfide + 5(S)-HETE + H2O (R07034, EC 1.11.1.12). Catalysed by phospholipid-hydroperoxide glutathione peroxidase: GPX4.
Leukotriene C4 <=> Leukotriene A4. Leukotriene A4 + Glutathione <=> Leukotriene C4 (R03059, EC 4.4.1.20). Catalysed by leukotriene-C4 synthase: LTC4S (110073491).
3-Mercaptolactate <=> Mercaptopyruvate. 3-Mercaptolactate + NAD+ <=> Mercaptopyruvate + NADH + H+ (R03104, EC 1.1.1.27). Catalysed by L-lactate dehydrogenase: LDHB, 110088549.
N-Formyl-L-aspartate <=> L-Aspartate. N-Formyl-L-aspartate + H2O <=> Formate + L-Aspartate (R00526, EC 3.5.1.15). Catalysed by aspartoacylase: ASPA.
4-Trimethylammoniobutanal <=> 4-Trimethylammoniobutanoate. 4-Trimethylammoniobutanal + NAD+ + H2O <=> 4-Trimethylammoniobutanoate + NADH + H+ (R03283, EC 1.2.1.3, 1.2.1.47). Catalysed by aldehyde dehydrogenase (NAD+): ALDH16A1, ALDH2, 110087384, 110087420; aldehyde dehydrogenase family 9 member A1: ALDH9A1; aldehyde dehydrogenase family 7 member A1: ALDH7A1.
4-Trimethylammoniobutanoate <=> Carnitine. 4-Trimethylammoniobutanoate + 2-Oxoglutarate + Oxygen <=> Carnitine + Succinate + CO2 (R02397, EC 1.14.11.1). Catalysed by gamma-butyrobetaine dioxygenase: BBOX1 (110077403).
Pseudouridine <=> Pseudouridine 5'-phosphate. ATP + Pseudouridine <=> ADP + Pseudouridine 5'-phosphate (R03315, EC 2.7.1.83). Catalysed by pseudouridylate synthase / pseudouridine kinase: 110082704.
D-myo-Inositol 1,3-bisphosphate <=> Inositol 1-phosphate. D-myo-Inositol 1,3-bisphosphate + H2O <=> Inositol 1-phosphate + Orthophosphate (R03330, EC 3.1.3.64). Catalysed by myotubularin: MTM1.
Protein lysine <=> Procollagen 5-hydroxy-L-lysine. Protein lysine + 2-Oxoglutarate + Oxygen <=> Procollagen 5-hydroxy-L-lysine + Succinate + CO2 (R03376, EC 1.14.11.4). Catalysed by procollagen-lysine,2-oxoglutarate 5-dioxygenase 1: PLOD1 (110073214); procollagen-lysine,2-oxoglutarate 5-dioxygenase 2: PLOD2 (110091206); lysyl hydroxylase/galactosyltransferase/glucosyltransferase: PLOD3 (110087641).
Procollagen 5-hydroxy-L-lysine <=> 5-(D-Galactosyloxy)-L-lysine-procollagen. UDP-alpha-D-galactose + Procollagen 5-hydroxy-L-lysine <=> UDP + 5-(D-Galactosyloxy)-L-lysine-procollagen (R03380, EC 2.4.1.50). Catalysed by collagen beta-1,O-galactosyltransferase: COLGALT1 (110071761), COLGALT2 (110079763); lysyl hydroxylase/galactosyltransferase/glucosyltransferase: PLOD3.
L-Hydroxylysine <=> 5-Phosphooxy-L-lysine. GTP + L-Hydroxylysine <=> GDP + 5-Phosphooxy-L-lysine (R03378, EC 2.7.1.81). Catalysed by hydroxylysine kinase: HYKK (110086836).
5-Phosphooxy-L-lysine <=> L-2-Aminoadipate 6-semialdehyde. 5-Phosphooxy-L-lysine + H2O <=> L-2-Aminoadipate 6-semialdehyde + Ammonia + Orthophosphate (R10270, EC 4.2.3.134). Catalysed by 5-phosphonooxy-L-lysine phospho-lyase: PHYKPL (110073466).
1-(1-Alkenyl)-sn-glycero-3-phosphoethanolamine <=> sn-Glycero-3-phosphoethanolamine. 1-(1-Alkenyl)-sn-glycero-3-phosphoethanolamine + H2O <=> Aldehyde + sn-Glycero-3-phosphoethanolamine (R03415, EC 3.3.2.2). Catalysed by alkenylglycerophosphocholine hydrolase: TMEM86B (110078564), TMEM86A (110088554).
N6,N6,N6-Trimethyl-L-lysine <=> (3S)-3-Hydroxy-N6,N6,N6-trimethyl-L-lysine. N6,N6,N6-Trimethyl-L-lysine + 2-Oxoglutarate + Oxygen <=> (3S)-3-Hydroxy-N6,N6,N6-trimethyl-L-lysine + Succinate + CO2 (R03451, EC 1.14.11.8). Catalysed by trimethyllysine dioxygenase: TMLHE (110084930).
1D-myo-Inositol 3,4,5,6-tetrakisphosphate <=> 1D-myo-Inositol 1,3,4,5,6-pentakisphosphate. ATP + 1D-myo-Inositol 3,4,5,6-tetrakisphosphate <=> ADP + 1D-myo-Inositol 1,3,4,5,6-pentakisphosphate (R03479, EC 2.7.1.134). Catalysed by inositol-1,3,4-trisphosphate 5/6-kinase / inositol-tetrakisphosphate 1-kinase: ITPK1.
Phylloquinone <=> Vitamin K1 epoxide. Phylloquinone + Oxidized dithiothreitol + H2O <=> Vitamin K1 epoxide + Dithiothreitol (R03511, EC 1.17.4.4). Catalysed by vitamin-K-epoxide reductase (warfarin-sensitive): VKORC1L1 (110084532), 110086404, VKORC1 (110086406).
Vitamin K1 epoxide <=> Phylloquinol. Gla protein + Vitamin K1 epoxide + H2O <=> Gla protein precursor + Phylloquinol + CO2 + Oxygen (R05144, EC 4.1.1.90). Catalysed by vitamin K-dependent gamma-carboxylase: GGCX (110072205).
2-Hydroxyglutarate <=> 2-Oxoglutarate. 2-Hydroxyglutarate + FAD <=> 2-Oxoglutarate + FADH2 (R03534, EC 1.1.99.2). Catalysed by 2-hydroxyglutarate dehydrogenase: L2HGDH (110089153).
Carbamate <=> Carbamoyl phosphate. ATP + Carbamate <=> ADP + Carbamoyl phosphate (R01395, EC 6.3.5.5). Catalysed by carbamoyl-phosphate synthase / aspartate carbamoyltransferase / dihydroorotase: CAD.
L-Selenocysteine <=> L-Alanine + Hydrogen selenide. L-Selenocysteine + Reduced acceptor <=> Hydrogen selenide + L-Alanine + Acceptor (R03599, EC 4.4.1.16). Catalysed by selenocysteine lyase: SCLY (110075822).
Hydrogen selenide <=> Selenophosphoric acid. ATP + Hydrogen selenide + H2O <=> AMP + Selenophosphoric acid + Orthophosphate (R03595, EC 2.7.9.3). Catalysed by selenide, water dikinase: SEPHS1 (110087791), 110089206.
Selenophosphoric acid <=> L-Selenocysteinyl-tRNA(Sec). O-Phosphoseryl-tRNA(Sec) + Selenophosphoric acid + H2O <=> L-Selenocysteinyl-tRNA(Sec) + 2 Orthophosphate (R08224, EC 2.9.1.2). Catalysed by O-phospho-L-seryl-tRNASec:L-selenocysteinyl-tRNA synthase: SEPSECS (110072255).
Linoleate <=> Phosphatidylcholine. Phosphatidylcholine + H2O <=> 1-Acyl-sn-glycero-3-phosphocholine + Linoleate (R07064, EC 3.1.1.4). Catalysed by secretory phospholipase A2: 110072627, 110072678, 110072694, PLA2G12B, 110074603, PLA2G1B, PLA2G3, PLA2G10, 110087112, PLA2G12A; phospholipase B1, membrane-associated: PLB1; cytosolic phospholipase A2: 110070260, 110078989, 110078990, PLA2G4F, 110079006, 110079007, 110079008, 110079010, 110079011, 110079013, PLA2G4A, 110089916, 110089922; HRAS-like suppressor 3: 110070694, 110070695, 110086096.
Glutaminyl-tRNA <=> L-Glutamine. ATP + L-Glutamine + tRNA(Gln) <=> AMP + Diphosphate + Glutaminyl-tRNA (R03652, EC 6.1.1.18). Catalysed by glutaminyl-tRNA synthetase: QARS1 (110079948).
L-Dopachrome <=> 5,6-Dihydroxyindole-2-carboxylate (R03673, EC 5.3.3.12). Catalysed by dopachrome tautomerase: DCT (110073874).
5,6-Dihydroxyindole-2-carboxylate <=> 5,6-Indolequinone-2-carboxylic acid. 2 5,6-Dihydroxyindole-2-carboxylate + Oxygen <=> 2 5,6-Indolequinone-2-carboxylic acid + 2 H2O (R08965, EC 1.14.18.-). Catalysed by tyrosinase-related protein 1: TYRP1 (110073569).
5,6-Dihydroxyindole <=> Indole-5,6-quinone. 2 5,6-Dihydroxyindole + Oxygen <=> 2 Indole-5,6-quinone + 2 H2O (R04884, EC 1.14.18.1). Catalysed by tyrosinase: TYR.
2-Dehydro-3-deoxy-L-fuconate <=> L-Fuconate. L-Fuconate <=> 2-Dehydro-3-deoxy-L-fuconate + H2O (R03688, EC 4.2.1.68). Catalysed by L-fuconate dehydratase: ENOSF1 (110079429).
Aminoacetone <=> Methylglyoxal. Aminoacetone + H2O + Oxygen <=> Methylglyoxal + Ammonia + Hydrogen peroxide (R02529, EC 1.4.3.21, 1.4.3.4). Catalysed by monoamine oxidase: 110074057, 110074070; primary-amine oxidase: AOC3, 110080305, 110080308.
Linoleoyl-CoA <=> gamma-Linolenoyl-CoA. Linoleoyl-CoA + 2 Ferrocytochrome b5 + Oxygen + 2 H+ <=> gamma-Linolenoyl-CoA + 2 Ferricytochrome b5 + 2 H2O (R03814, EC 1.14.19.3). Catalysed by acyl-CoA 6-desaturase (Delta-6 desaturase): FADS2 (110086191).
Phylloquinone <=> Phylloquinol. Phylloquinone + NADH + H+ <=> Phylloquinol + NAD+ (R03816, EC 1.6.5.2). Catalysed by NAD(P)H dehydrogenase (quinone): NQO1.
Tryparedoxin <=> Tryparedoxin disulfide. 2'-Deoxyribonucleoside diphosphate + Tryparedoxin disulfide + H2O <=> Ribonucleoside diphosphate + Tryparedoxin (R08363, EC 1.17.4.1). Catalysed by ribonucleoside-diphosphate reductase subunit M1: RRM1; ribonucleoside-diphosphate reductase subunit M2: RRM2B, RRM2.
Protein lysine <=> Protein N6-methyl-L-lysine. Protein lysine + S-Adenosyl-L-methionine <=> Protein N6-methyl-L-lysine + S-Adenosyl-L-homocysteine (R03875, EC 2.1.1.354, 2.1.1.355, 2.1.1.356, 2.1.1.357, 2.1.1.359, 2.1.1.360, 2.1.1.361, 2.1.1.364, 2.1.1.367, 2.1.1.370, 2.1.1.371, 2.1.1.60). Catalysed by [histone H3]-lysine9 N-methyltransferase (ecotropic virus integration site 1 protein): MECOM (110085535); [histone H3]-lysine4 N-trimethyltransferase ASH1L: ASH1L (110081037); [histone H3]-lysine4 N-trimethyltransferase MLL2: KMT2D (110075080); [histone H3]-lysine4 N-trimethyltransferase MLL3: KMT2C (110071916); [histone H3]-lysine4 N-trimethyltransferase MLL5: KMT2E (110080953); [histone H3]-lysine9 N-trimethyltransferase SUV39H: SUV39H1 (110081193); [histone H3]-lysine9 N-trimethyltransferase EHMT: EHMT2 (110088696), EHMT1 (110089799); [histone H3]-lysine4 N-trimethyltransferase SETD1: SETD1B (110083882), SETD1A (110086418); [histone H3]-lysine36 N-trimethyltransferase: SETD2 (110069987); [histone H3]-lysine4 N-dimethyltransferase / [histone H3]-lysine27 N-dimethyltransferase: NSD3 (110072168); [histone H3]-lysine4/36 N-trimethyltransferase SMYD: SMYD3 (110076069), SMYD1 (110086348), SMYD2 (110087176); [histone H3]-lysine79 N-trimethyltransferase: DOT1L (110072436), 110072437; [histone H4]-lysine20 N-methyltransferase SETD8: KMT5A (110083872); [histone H3]-lysine27 N-trimethyltransferase EZH2: EZH2 (110088673); [histone H3]-lysine4 N-methyltransferase: SETD7 (110073660); [histone H3]-lysine9 N-trimethyltransferase PRDM2: PRDM2 (110072610); [histone H3]-lysine36 N-dimethyltransferase SETMAR: 110077694; [histone H3]-lysine4 N-trimethyltransferase MLL4: KMT2B (110089900); [histone H3]-lysine36 N-dimethyltransferase NSD1: NSD1 (110077543); [histone H3]-lysine27 N-trimethyltransferase EZH1: EZH1 (110080273); calmodulin-lysine N-methyltransferase: CAMKMT (110082724); [histone H4]-lysine20 N-methyltransferase PRDM6: PRDM6 (110077521); [histone H3]-lysine4 N-trimethyltransferase PRDM7/9: 110086747; [histone H3]-lysine9 N-methyltransferase: PRDM16 (110086807).
Protein N6-methyl-L-lysine <=> Protein N6,N6-dimethyl-L-lysine. S-Adenosyl-L-methionine + Protein N6-methyl-L-lysine <=> S-Adenosyl-L-homocysteine + Protein N6,N6-dimethyl-L-lysine (R04866, EC 2.1.1.354, 2.1.1.355, 2.1.1.356, 2.1.1.357, 2.1.1.359, 2.1.1.360, 2.1.1.362, 2.1.1.370, 2.1.1.371, 2.1.1.60). Catalysed by [histone H3]-lysine4 N-trimethyltransferase ASH1L: ASH1L; [histone H3]-lysine4 N-trimethyltransferase MLL2: KMT2D; [histone H3]-lysine4 N-trimethyltransferase MLL3: KMT2C; [histone H3]-lysine4 N-trimethyltransferase MLL5: KMT2E; [histone H3]-lysine9 N-trimethyltransferase SUV39H: SUV39H1; [histone H3]-lysine9 N-trimethyltransferase EHMT: EHMT2, EHMT1; [histone H3]-lysine4 N-trimethyltransferase SETD1: SETD1B, SETD1A; [histone H3]-lysine36 N-trimethyltransferase: SETD2; [histone H3]-lysine4 N-dimethyltransferase / [histone H3]-lysine27 N-dimethyltransferase: NSD3; [histone H3]-lysine4/36 N-trimethyltransferase SMYD: SMYD3, SMYD1, SMYD2; [histone H3]-lysine79 N-trimethyltransferase: DOT1L, 110072437; [histone H4]-N-methyl-L-lysine20 N-methyltransferase: KMT5B (110074171), KMT5C (110078503); [histone H3]-lysine27 N-trimethyltransferase EZH2: EZH2; [histone H3]-lysine9 N-trimethyltransferase PRDM2: PRDM2; [histone H3]-lysine36 N-dimethyltransferase SETMAR: 110077694; [histone H3]-lysine4 N-trimethyltransferase MLL4: KMT2B; [histone H3]-lysine36 N-dimethyltransferase NSD1: NSD1; [histone H3]-lysine27 N-trimethyltransferase EZH1: EZH1; calmodulin-lysine N-methyltransferase: CAMKMT; [histone H3]-lysine4 N-trimethyltransferase PRDM7/9: 110086747.
Protein N6,N6-dimethyl-L-lysine <=> Protein N6,N6,N6-trimethyl-L-lysine. S-Adenosyl-L-methionine + Protein N6,N6-dimethyl-L-lysine <=> S-Adenosyl-L-homocysteine + Protein N6,N6,N6-trimethyl-L-lysine (R04867, EC 2.1.1.354, 2.1.1.355, 2.1.1.356, 2.1.1.359, 2.1.1.360, 2.1.1.366, 2.1.1.60). Catalysed by [histone H3]-lysine4 N-trimethyltransferase ASH1L: ASH1L; [histone H3]-lysine4 N-trimethyltransferase MLL2: KMT2D; [histone H3]-lysine4 N-trimethyltransferase MLL3: KMT2C; [histone H3]-lysine4 N-trimethyltransferase MLL5: KMT2E; [histone H3]-lysine9 N-trimethyltransferase SUV39H: SUV39H1; [histone H3]-lysine9 N-trimethyltransferase EHMT: EHMT2, EHMT1; [histone H3]-N6,N6-dimethyl-lysine9 N-methyltransferase: SETDB1 (110081479); [histone H3]-lysine4 N-trimethyltransferase SETD1: SETD1B, SETD1A; [histone H3]-lysine36 N-trimethyltransferase: SETD2; [histone H3]-lysine4 N-dimethyltransferase / [histone H3]-lysine27 N-dimethyltransferase: NSD3; [histone H3]-lysine4/36 N-trimethyltransferase SMYD: SMYD3, SMYD1, SMYD2; [histone H3]-lysine79 N-trimethyltransferase: DOT1L, 110072437; [histone H3]-lysine27 N-trimethyltransferase EZH2: EZH2; [histone H3]-lysine9 N-trimethyltransferase PRDM2: PRDM2; [histone H3]-lysine4 N-trimethyltransferase MLL4: KMT2B; [histone H3]-lysine36 N-dimethyltransferase NSD1: NSD1; [histone H3]-lysine27 N-trimethyltransferase EZH1: EZH1; calmodulin-lysine N-methyltransferase: CAMKMT; [histone H3]-lysine4 N-trimethyltransferase PRDM7/9: 110086747.
Glutaminyl-tRNA <=> L-Glutamyl-tRNA(Gln). Glutaminyl-tRNA + L-Glutamate + Orthophosphate + ADP <=> L-Glutamyl-tRNA(Gln) + L-Glutamine + ATP + H2O (R03905, EC 6.3.5.7). Catalysed by aspartyl-tRNA(Asn)/glutamyl-tRNA(Gln) amidotransferase subunit A: QRSL1 (110089007); aspartyl-tRNA(Asn)/glutamyl-tRNA(Gln) amidotransferase subunit B: GATB (110072759); aspartyl-tRNA(Asn)/glutamyl-tRNA(Gln) amidotransferase subunit C: GATC (110081981).
Chondroitin <=> Dermatan (R04104, EC 5.1.3.19). Catalysed by chondroitin-glucuronate 5-epimerase: DSE (110088507), DSEL (110089948).
3-Hydroxyisovaleryl-CoA <=> 3-Methylcrotonyl-CoA. 3-Hydroxyisovaleryl-CoA <=> 3-Methylcrotonyl-CoA + H2O (R04137, EC 4.2.1.17). Catalysed by enoyl-CoA hydratase: ECHS1; enoyl-CoA hydratase / 3-hydroxyacyl-CoA dehydrogenase / 3,2-trans-enoyl-CoA isomerase: EHHADH; enoyl-CoA hydratase / long-chain 3-hydroxyacyl-CoA dehydrogenase: HADHA.
2-Acyl-1-alkyl-sn-glycero-3-phosphate <=> 1-Alkyl-2-acylglycerol. 2-Acyl-1-alkyl-sn-glycero-3-phosphate + H2O <=> 1-Alkyl-2-acylglycerol + Orthophosphate (R04162, EC 3.1.3.4). Catalysed by phospholipid phosphatase: PLPP3, PLPP2, PLPP1, 110091305.
Globoside <=> alpha-D-Galactosyl-(1->4)-beta-D-galactosyl-(1->4)-beta-D-glucosyl-(1<->1)-ceramide. alpha-D-Galactosyl-(1->4)-beta-D-galactosyl-(1->4)-beta-D-glucosyl-(1<->1)-ceramide + N-Acetyl-D-galactosamine <=> Globoside + H2O (R04184, EC 3.2.1.52). Catalysed by hexosaminidase: HEXA, HEXB.
alpha-D-Galactosyl-(1->4)-beta-D-galactosyl-(1->4)-beta-D-glucosyl-(1<->1)-ceramide <=> Lactosylceramide. alpha-D-Galactosyl-(1->4)-beta-D-galactosyl-(1->4)-beta-D-glucosyl-(1<->1)-ceramide + H2O <=> D-Galactose + Lactosylceramide (R03618, EC 3.2.1.22). Catalysed by alpha-galactosidase: GLA.
(2S,3S)-3-Hydroxy-2-methylbutanoyl-CoA <=> 2-Methylacetoacetyl-CoA. (2S,3S)-3-Hydroxy-2-methylbutanoyl-CoA + NAD+ <=> 2-Methylacetoacetyl-CoA + NADH + H+ (R04203, EC 1.1.1.178, 1.1.1.35). Catalysed by 3-hydroxyacyl-CoA dehydrogenase: HADH; enoyl-CoA hydratase / 3-hydroxyacyl-CoA dehydrogenase / 3,2-trans-enoyl-CoA isomerase: EHHADH; 3-hydroxyacyl-CoA dehydrogenase / 3-hydroxy-2-methylbutyryl-CoA dehydrogenase: HSD17B10 (110089193).
(2S,3S)-3-Hydroxy-2-methylbutanoyl-CoA <=> 2-Methylbut-2-enoyl-CoA. (2S,3S)-3-Hydroxy-2-methylbutanoyl-CoA <=> 2-Methylbut-2-enoyl-CoA + H2O (R04204, EC 4.2.1.17). Catalysed by enoyl-CoA hydratase: ECHS1; enoyl-CoA hydratase / 3-hydroxyacyl-CoA dehydrogenase / 3,2-trans-enoyl-CoA isomerase: EHHADH; enoyl-CoA hydratase / long-chain 3-hydroxyacyl-CoA dehydrogenase: HADHA.
2-Methylbut-2-enoyl-CoA <=> (S)-2-Methylbutanoyl-CoA. (S)-2-Methylbutanoyl-CoA + Acceptor <=> 2-Methylbut-2-enoyl-CoA + Reduced acceptor (R03172, EC 1.3.8.1, 1.3.8.5, 1.3.8.7). Catalysed by butyryl-CoA dehydrogenase: ACADS; acyl-CoA dehydrogenase: ACADM; short-chain 2-methylacyl-CoA dehydrogenase: ACADSB.
2-Aminoethylphosphonate <=> CMP-2-aminoethylphosphonate. CTP + 2-Aminoethylphosphonate <=> Diphosphate + CMP-2-aminoethylphosphonate (R04247, EC 2.7.7.14). Catalysed by ethanolamine-phosphate cytidylyltransferase: PCYT2.
CMP-2-aminoethylphosphonate <=> Diacylglyceryl-2-aminoethylphosphonate. CMP-2-aminoethylphosphonate + 1,2-Diacyl-sn-glycerol <=> CMP + Diacylglyceryl-2-aminoethylphosphonate (R04920, EC 2.7.8.1). Catalysed by ethanolaminephosphotransferase: SELENOI; choline/ethanolamine phosphotransferase: CEPT1.
trans-3-Hydroxy-L-proline <=> 1-Pyrroline-2-carboxylate. trans-3-Hydroxy-L-proline <=> 1-Pyrroline-2-carboxylate + H2O (R04374, EC 4.2.1.77). Catalysed by trans-L-3-hydroxyproline dehydratase: L3HYPDH (110083781).
1-(1-Alkenyl)-sn-glycero-3-phosphoethanolamine <=> O-1-Alk-1-enyl-2-acyl-sn-glycero-3-phosphoethanolamine. Acyl-CoA + 1-(1-Alkenyl)-sn-glycero-3-phosphoethanolamine <=> CoA + O-1-Alk-1-enyl-2-acyl-sn-glycero-3-phosphoethanolamine (R04413, EC 2.3.1.121). Catalysed by lysophospholipid acyltransferase: LPCAT4.
O-1-Alk-1-enyl-2-acyl-sn-glycero-3-phosphoethanolamine <=> 1-Alkyl-2-acylglycerophosphoethanolamine. 1-Alkyl-2-acylglycerophosphoethanolamine + 2 Ferrocytochrome b5 + Oxygen + 2 H+ <=> O-1-Alk-1-enyl-2-acyl-sn-glycero-3-phosphoethanolamine + 2 Ferricytochrome b5 + 2 H2O (R04571, EC 1.14.19.77). Catalysed by plasmanylethanolamine desaturase: PEDS1 (110071799).
O-1-Alk-1-enyl-2-acyl-sn-glycero-3-phosphoethanolamine <=> 1-Alkenyl-2-acylglycerol. O-1-Alk-1-enyl-2-acyl-sn-glycero-3-phosphoethanolamine + CMP <=> 1-Alkenyl-2-acylglycerol + CDP-ethanolamine (R07384, EC 2.7.8.1). Catalysed by ethanolaminephosphotransferase: SELENOI; choline/ethanolamine phosphotransferase: CEPT1.
O-1-Alk-1-enyl-2-acyl-sn-glycero-3-phosphoethanolamine <=> 2-Acyl-1-(1-alkenyl)-sn-glycero-3-phosphate. O-1-Alk-1-enyl-2-acyl-sn-glycero-3-phosphoethanolamine + H2O <=> 2-Acyl-1-(1-alkenyl)-sn-glycero-3-phosphate + Ethanolamine (R07385, EC 3.1.4.4). Catalysed by phospholipase D1/2: PLD1, PLD2; phospholipase D3/4: PLD3, 110081057, PLD4.
Phosphatidylinositol-3,4,5-trisphosphate <=> 1-Phosphatidyl-D-myo-inositol 4,5-bisphosphate. Phosphatidylinositol-3,4,5-trisphosphate + H2O <=> 1-Phosphatidyl-D-myo-inositol 4,5-bisphosphate + Orthophosphate (R04513, EC 3.1.3.67). Catalysed by phosphatidylinositol-3,4,5-trisphosphate 3-phosphatase and dual-specificity protein phosphatase PTEN: PTEN.
Phosphatidylinositol-3,4,5-trisphosphate <=> 1-Phosphatidyl-D-myo-inositol 4,5-bisphosphate. ATP + 1-Phosphatidyl-D-myo-inositol 4,5-bisphosphate <=> ADP + Phosphatidylinositol-3,4,5-trisphosphate (R04545, EC 2.7.1.153). Catalysed by phosphatidylinositol-4,5-bisphosphate 3-kinase catalytic subunit alpha/beta/delta: PIK3CD (110073252), PIK3CB (110078719), PIK3CA (110081909), 110082359; phosphatidylinositol-4,5-bisphosphate 3-kinase catalytic subunit gamma: PIK3CG (110089784).
D-Galactosyl-N-acetyl-D-galactosaminyl-(N-acetylneuraminyl)-D-galactosyl-D-glucosylceramide <=> N-Acetyl-D-galactosaminyl-(N-acetylneuraminyl)-D-galactosyl-D-glucosylceramide. D-Galactosyl-N-acetyl-D-galactosaminyl-(N-acetylneuraminyl)-D-galactosyl-D-glucosylceramide + H2O <=> N-Acetyl-D-galactosaminyl-(N-acetylneuraminyl)-D-galactosyl-D-glucosylceramide + D-Galactose (R04633, EC 3.2.1.23). Catalysed by beta-galactosidase: GLB1.
N-Acetyl-D-galactosaminyl-(N-acetylneuraminyl)-D-galactosyl-D-glucosylceramide <=> GM3. N-Acetyl-D-galactosaminyl-(N-acetylneuraminyl)-D-galactosyl-D-glucosylceramide + H2O <=> GM3 + N-Acetyl-D-galactosamine (R04586, EC 3.2.1.52). Catalysed by hexosaminidase: HEXA, HEXB.
GM3 <=> Lactosylceramide. Lactosylceramide + N-Acetylneuraminate <=> GM3 + H2O (R03491, EC 3.2.1.18). Catalysed by sialidase-1: NEU1; sialidase-2/3/4: NEU4, 110078143, 110078144, NEU3, 110078166.
17alpha,21-Dihydroxy-5beta-pregnane-3,11,20-trione <=> Cortisone. 17alpha,21-Dihydroxy-5beta-pregnane-3,11,20-trione + NADP+ <=> Cortisone + NADPH + H+ (R02893, EC 1.3.1.3). Catalysed by 3-oxo-5-beta-steroid 4-dehydrogenase: AKR1D1.
Dihydrocortisol <=> Cortisol. Dihydrocortisol + NADP+ <=> Cortisol + NADPH + H+ (R02841, EC 1.3.1.3). Catalysed by 3-oxo-5-beta-steroid 4-dehydrogenase: AKR1D1.
21-Deoxycortisol <=> 11beta-Hydroxyprogesterone. 21-Deoxycortisol + [Oxidized NADPH---hemoprotein reductase] + H2O <=> 11beta-Hydroxyprogesterone + [Reduced NADPH---hemoprotein reductase] + Oxygen (R04852, EC 1.14.14.19). Catalysed by steroid 17alpha-monooxygenase / 17alpha-hydroxyprogesterone deacetylase: CYP17A1.
5-Hydroxyindoleacetaldehyde <=> 5-Hydroxyindoleacetate. 5-Hydroxyindoleacetaldehyde + NAD+ + H2O <=> 5-Hydroxyindoleacetate + H+ + NADH (R04903, EC 1.2.1.3). Catalysed by aldehyde dehydrogenase (NAD+): ALDH16A1, ALDH2, 110087384, 110087420; aldehyde dehydrogenase family 9 member A1: ALDH9A1; aldehyde dehydrogenase family 7 member A1: ALDH7A1.
5-Hydroxyindoleacetaldehyde <=> 5-Hydroxyindoleacetate. 5-Hydroxyindoleacetaldehyde + Oxygen + H2O <=> 5-Hydroxyindoleacetate + Hydrogen peroxide (R04904, EC 1.2.3.1). Catalysed by aldehyde oxidase: 110089018, AOX1.
5-Hydroxykynurenamine <=> 4,6-Dihydroxyquinoline. 5-Hydroxykynurenamine + H2O + Oxygen <=> 4,6-Dihydroxyquinoline + Ammonia + Hydrogen peroxide + H2O (R04908, EC 1.4.3.4). Catalysed by monoamine oxidase: 110074057, 110074070.
5-Hydroxykynurenamine <=> 5-Hydroxykynurenine. 5-Hydroxykynurenamine + CO2 <=> 5-Hydroxykynurenine (R04909, EC 4.1.1.28). Catalysed by aromatic-L-amino-acid/L-tryptophan decarboxylase: DDC.
Se-Methyl-L-selenocysteine <=> Methaneselenol. Se-Methyl-L-selenocysteine + H2O <=> Pyruvate + Ammonia + Methaneselenol (R09366, EC 4.4.1.1, 4.4.1.13). Catalysed by kynurenine---oxoglutarate transaminase / cysteine-S-conjugate beta-lyase / glutamine---phenylpyruvate transaminase: KYAT3, KYAT1; cystathionine gamma-lyase: 110079859, 110079862.
L-Selenocystathionine <=> Selenohomocysteine. L-Selenocystathionine + H2O <=> Selenohomocysteine + Ammonia + Pyruvate (R04941, EC 4.4.1.13). Catalysed by kynurenine---oxoglutarate transaminase / cysteine-S-conjugate beta-lyase / glutamine---phenylpyruvate transaminase: KYAT3, KYAT1.
Selenohomocysteine <=> L-Selenomethionine. Selenohomocysteine + 5-Methyltetrahydropteroyltri-L-glutamate <=> L-Selenomethionine + Tetrahydropteroyltri-L-glutamate (R09365, EC 2.1.1.13). Catalysed by 5-methyltetrahydrofolate--homocysteine methyltransferase: MTR.
L-Selenomethionine <=> Methaneselenol. L-Selenomethionine + H2O <=> Methaneselenol + Ammonia + 2-Oxobutanoate (R04770, EC 4.4.1.1). Catalysed by cystathionine gamma-lyase: 110079859, 110079862.
L-Selenomethionine <=> Selenomethionyl-tRNA(Met). ATP + L-Selenomethionine + tRNA(Met) <=> AMP + Diphosphate + Selenomethionyl-tRNA(Met) (R04773, EC 6.1.1.10). Catalysed by methionyl-tRNA synthetase: MARS1 (110070810), MARS2 (110084942).
D-Urobilinogen <=> Bilirubin beta-diglucuronide. Bilirubin beta-diglucuronide + 2 H2O + 3 Reduced acceptor <=> D-Urobilinogen + 2 D-Glucuronate + 3 Acceptor (R04979, EC 3.2.1.31). Catalysed by beta-glucuronidase: GUSB.
GA1 <=> GA2. GA1 + H2O <=> GA2 + D-Galactose (R05112, EC 3.2.1.23). Catalysed by beta-galactosidase: GLB1.
GA2 <=> Lactosylceramide. GA2 + H2O <=> Lactosylceramide + N-Acetyl-D-galactosamine (R03492, EC 3.2.1.52). Catalysed by hexosaminidase: HEXA, HEXB.
trans-3-Chloroacrylic acid <=> trans-3-Chloroallyl aldehyde. trans-3-Chloroallyl aldehyde + H2O <=> trans-3-Chloroacrylic acid + 2 H+ (R05237, EC 1.2.1.3). Catalysed by aldehyde dehydrogenase (NAD+): ALDH16A1, ALDH2, 110087384, 110087420.
trans-3-Chloroallyl aldehyde <=> trans-3-Chloro-2-propene-1-ol. trans-3-Chloro-2-propene-1-ol + NAD+ <=> trans-3-Chloroallyl aldehyde + NADH + H+ (R05233, EC 1.1.1.1). Catalysed by S-(hydroxymethyl)glutathione dehydrogenase / alcohol dehydrogenase: 110083974.
cis-3-Chloroacrylic acid <=> cis-3-Chloroallyl aldehyde. cis-3-Chloroallyl aldehyde + H2O <=> cis-3-Chloroacrylic acid + 2 H+ (R05238, EC 1.2.1.3). Catalysed by aldehyde dehydrogenase (NAD+): ALDH16A1, ALDH2, 110087384, 110087420.
cis-3-Chloroallyl aldehyde <=> cis-3-Chloro-2-propene-1-ol. cis-3-Chloro-2-propene-1-ol + NAD+ <=> cis-3-Chloroallyl aldehyde + NADH + H+ (R05234, EC 1.1.1.1). Catalysed by S-(hydroxymethyl)glutathione dehydrogenase / alcohol dehydrogenase: 110083974.
Chloroacetic acid <=> Chloroacetaldehyde. Chloroacetaldehyde + NAD+ + H2O <=> Chloroacetic acid + NADH + H+ (R05286, EC 1.2.1.3). Catalysed by aldehyde dehydrogenase (NAD+): ALDH16A1, ALDH2, 110087384, 110087420.
cis-2-Chloro-4-carboxymethylenebut-2-en-1,4-olide <=> 2-Chloromaleylacetate. cis-2-Chloro-4-carboxymethylenebut-2-en-1,4-olide + H2O <=> 2-Chloromaleylacetate (R05511, EC 3.1.1.45). Catalysed by carboxymethylenebutenolidase: 110080880, CMBL.
Reduced riboflavin <=> Riboflavin. Reduced riboflavin + NADP+ <=> Riboflavin + NADPH + H+ (R05707, EC 1.5.1.30). Catalysed by biliverdin reductase / flavin reductase: BLVRB.
1-Phosphatidyl-1D-myo-inositol 3,5-bisphosphate <=> 1-Phosphatidyl-1D-myo-inositol 3-phosphate. ATP + 1-Phosphatidyl-1D-myo-inositol 3-phosphate <=> ADP + 1-Phosphatidyl-1D-myo-inositol 3,5-bisphosphate (R05802, EC 2.7.1.150). Catalysed by 1-phosphatidylinositol-3-phosphate 5-kinase: PIKFYVE (110072395).
Sialyl-Tn antigen <=> Tn antigen. CMP-N-acetylneuraminate + Tn antigen <=> CMP + Sialyl-Tn antigen (R05911, EC 2.4.3.3). Catalysed by alpha-N-acetylgalactosaminide alpha-2,6-sialyltransferase (sialyltransferase 7A): ST6GALNAC1.
GT1aalpha <=> GD1a. CMP-N-acetylneuraminate + GD1a <=> CMP + GT1aalpha (R05945). Catalysed by N-acetylgalactosaminide alpha-2,6-sialyltransferase (sialyltransferase 7F): ST6GALNAC6 (110078814).
GQ1balpha <=> GT1b. CMP-N-acetylneuraminate + GT1b <=> CMP + GQ1balpha (R05951). Catalysed by N-acetylgalactosaminide alpha-2,6-sialyltransferase (sialyltransferase 7F): ST6GALNAC6.
GD1a <=> GM1b. CMP-N-acetylneuraminate + GM1b <=> CMP + GD1a (R05959, EC 2.4.3.7). Catalysed by N-acetylgalactosaminide alpha-2,6-sialyltransferase (sialyltransferase 7C): ST6GALNAC3; N-acetylgalactosaminide alpha-2,6-sialyltransferase (sialyltransferase 7D): ST6GALNAC4; N-acetylgalactosaminide alpha-2,6-sialyltransferase (sialyltransferase 7E): ST6GALNAC5 (110079532); N-acetylgalactosaminide alpha-2,6-sialyltransferase (sialyltransferase 7F): ST6GALNAC6.
Forssman antigen <=> Globoside. UDP-N-acetyl-D-galactosamine + Globoside <=> UDP + Forssman antigen (R05965, EC 2.4.1.88). Catalysed by globoside alpha-N-acetylgalactosaminyltransferase: GBGT1.
Forssman antigen <=> Globoside. H2O + Forssman antigen <=> N-Acetyl-D-galactosamine + Globoside (R05966, EC 3.2.1.49). Catalysed by alpha-N-acetylgalactosaminidase: NAGA (110076094), 110087036.
Globo-H <=> Galactosylgloboside. GDP-L-fucose + Galactosylgloboside <=> GDP + Globo-H (R05968, EC 2.4.1.69). Catalysed by galactoside 2-L-fucosyltransferase 1/2: FUT2.
